One subsystem of 745368.0 (lanl/friendlyNets), a genome-scale metabolic model of Gemmiger formicilis: 11 reactions and 8 genes.
The model file names no subsystems; reactions are grouped by the subsystem or pathway that their identifiers have in BiGG, VMH, KEGG or MetaCyc, so a group may be only a fragment of its pathway.

1. ATP:shikimate 3-phosphotransferase, EC 2.7.1.71
   Shikimate + ATP => 3-phosphoshikimate + ADP + H+  (cytosol)
   Genes: WP_270462062.1

2. Phosphoenolpyruvate:3-phosphoshikimate 5-O-(1-carboxyvinyl)-transferase, EC 2.5.1.19
   Phosphoenolpyruvate + 3-phosphoshikimate <=> Phosphate + 5-O--1-Carboxyvinyl-3-phosphoshikimate  (cytosol)
   Genes: WP_270462063.1

3. 5-O-(1-Carboxyvinyl)-3-phosphoshikimate phosphate-lyase (chorismate-forming), EC 4.2.3.5
   5-O--1-Carboxyvinyl-3-phosphoshikimate => Phosphate + Chorismate  (cytosol)
   Genes: WP_270462061.1

4. Chorismate pyruvatemutase, EC 5.4.99.5
   Chorismate => Prephenate  (cytosol)
   Genes: ACDE48_RS10275 [WP_078783092.1]

5. Prephenate:NAD+ oxidoreductase(decarboxylating), EC 1.3.1.12
   Prephenate + NAD => p-hydroxyphenylpyruvate + NADH + CO2  (cytosol)
   Genes: ACDE48_RS10245 [WP_270462064.1] or WP_270462063.1

6. Prephenate:NADP+ oxidoreductase(decarboxylating), EC 1.3.1.13
   NADP + Prephenate => NADPH + CO2 + p-hydroxyphenylpyruvate  (cytosol)
   Genes: ACDE48_RS10245 [WP_270462064.1]

7. prephenate hydro-lyase (decarboxylating; phenylpyruvate-forming), EC 4.2.1.51, 4.2.1.91
   H+ + Prephenate => Phenylpyruvate + H2O + CO2  (cytosol)
   Genes: ACDE48_RS10275 [WP_078783092.1]

8. Shikimate:NADP+ 3-oxidoreductase, EC 1.1.1.25, 1.1.1.282
   NADP + Shikimate <=> 3-Dehydroshikimate + NADPH + H+  (cytosol)
   Genes: WP_270462062.1

9. Phosphoenolpyruvate:D-erythrose-4-phosphate C-(1-carboxyvinyl)transferase (phosphate hydrolysing, 2-carboxy-2-oxoethyl-forming), EC 2.5.1.54, 4.1.2.15
   H2O + Phosphoenolpyruvate + D-Erythrose4-phosphate => Phosphate + DAHP  (cytosol)
   Genes: aroF [WP_270460238.1] or aroF [WP_227594824.1]

10. 2-Dehydro-3-deoxy-D-arabino-heptonate 7-phosphate phosphate-lyase (cyclyzing), EC 4.2.3.4
   DAHP => 5-Dehydroquinate + Phosphate  (cytosol)
   Genes: WP_270462060.1

11. 3-Dehydroquinate hydro-lyase, EC 4.2.1.10
   5-Dehydroquinate => H2O + 3-Dehydroshikimate  (cytosol)
   Genes: WP_270459846.1

Genes: WP_270462062.1, ACDE48_RS10245, WP_270462063.1, WP_270462060.1, ACDE48_RS10275, WP_270462061.1, WP_270459846.1, aroF

Subsystem: Phenylalanine, tyrosine and tryptophan biosynthesis